A KEGG organism pathway
Organism: Pseudoalteromonas sp. A25 (Prokaryotes > Bacteria > other Gammaproteobacteria > Pseudoalteromonas)
Projected from a reference pathway through KEGG orthologs, so not all of it need apply to this organism.

## Interactions and regulation (reference wiring, genes placed by orthology)
- Key: -> activation, -| inhibition, => induced expression, =| repressed expression, --- binding, -+- dissociation, ..> indirect effect, -/- lost interaction, ... state change.
- iscS/PA25_38140 [iscS] -> PA25_28810 [TST]
- iscS/PA25_38140 [iscS] -> tusA
- tusA -> PA25_18010 [tusD]
- PA25_18010 [tusD] -> tusC; tusE
- tusE -> mnmA (binding/association)
- iscS/PA25_38140 [iscS] -> PA25_29730 [moeB]
- iscS/PA25_38140 [iscS] -> thiI

## Genes
- iscS (PA25_05500): cysteine desulfurase IscS [K04487; EC 2.8.1.7]
- PA25_38140: hypothetical protein [K04487; EC 2.8.1.7]
- PA25_28810: sulfurtransferase [K01011; EC 2.8.1.1, 2.8.1.2]
- tusA (PA25_00080): sulfurtransferase TusA [K04085; EC 2.8.1.-]
- tusC (PA25_18020): protein TusC [K07236]
- PA25_18010: hypothetical protein [K07235; EC 2.8.1.-]
- tusE (PA25_18040): sulfurtransferase TusE [K11179; EC 2.8.1.-]
- mnmA (PA25_14080): tRNA-specific 2-thiouridylase MnmA [K00566; EC 2.8.1.13]
- PA25_29730: molybdopterin biosynthesis protein MoeB [K21029; EC 2.7.7.80]
- thiI (PA25_28610): tRNA sulfurtransferase [K03151; EC 2.8.1.4]
- PA25_29760: hypothetical protein [K03154]

This pathway is Sulfur relay system - Pseudoalteromonas sp. A25.
KEGG pathway psaz04122
Class: Genetic Information Processing > Folding, sorting and degradation
